One subsystem of matlab_r5 (LabFisUFV/lista-GEM), a genome-scale metabolic model of Rhodotorula toruloides: 25 reactions and 18 genes.

1. 5-formethyltetrahydrofolate cyclo-ligase, EC 6.3.3.2
   5-formyltetrahydrofolic acid + ATP → 5,10-methenyl-THF + ADP + phosphate  (cytoplasm)
   Genes: RHTO_04964
   Note: Included by getModelFromHomology

2. methenyltetrahydrofolate cyclohydrolase, EC 1.5.1.5, 3.5.4.9, 6.3.4.3
   5,10-methenyl-THF + H2O ⇌ 10-formyl-THF + H+  (cytoplasm)
   Genes: RHTO_02988
   Note: Included by getModelFromHomology

3. glycinamide ribotide transformylase, EC 2.1.2.2
   10-formyl-THF + 5-phospho-ribosyl-glycineamide → 5'-phosphoribosyl-N-formylglycineamide + H+ + THF  (cytoplasm)
   Genes: RHTO_01888
   Note: Included by getModelFromHomology

4. formate-tetrahydrofolate ligase, EC 1.5.1.5, 3.5.4.9, 6.3.4.3
   ATP + formate + THF → 10-formyl-THF + ADP + phosphate  (cytoplasm)
   Genes: RHTO_02988
   Note: Included by getModelFromHomology

5. phosphoribosylaminoimidazolecarboxamide formyltransferase, EC 2.1.2.3, 3.5.4.10
   10-formyl-THF + AICAR ⇌ phosphoribosyl-formamido-carboxamide + THF  (cytoplasm)
   Genes: RHTO_04819
   Note: Included by getModelFromHomology

6. inosine monophosphate cyclohydrolase, EC 2.1.2.3, 3.5.4.10
   phosphoribosyl-formamido-carboxamide ⇌ H2O + IMP  (cytoplasm)
   Genes: RHTO_04819
   Note: Included by getModelFromHomology

7. glycine hydroxymethyltransferase, EC 2.1.2.1
   L-serine + THF ⇌ 5,10-methylenetetrahydrofolate + H2O + L-glycine  (cytoplasm)
   Genes: RHTO_04131
   Note: Included by getModelFromHomology

8. 5,10-methylenetetrahydrofolate reductase (NADPH), EC 1.5.1.20
   5,10-methylenetetrahydrofolate + 2 H+ + NADPH → 5-methyltetrahydrofolate + NADP(+)  (cytoplasm)
   Genes: RHTO_03105 or RHTO_04196
   Note: Included by getModelFromHomology

9. methylenetetrahydrofolate dehydrogenase (NADP), EC 1.5.1.5, 3.5.4.9, 6.3.4.3
   5,10-methylenetetrahydrofolate + NADP(+) ⇌ 5,10-methenyl-THF + NADPH  (cytoplasm)
   Genes: RHTO_02988
   Note: Included by getModelFromHomology

10. methylenetetrahydrofolate dehydrogenase (NAD), EC 1.5.1.15
   5,10-methylenetetrahydrofolate + NAD → 5,10-methenyl-THF + NADH  (cytoplasm)
   Genes: RHTO_05024
   Note: Included by getModelFromHomology

11. thymidylate synthase, EC 2.1.1.45
   5,10-methylenetetrahydrofolate + dUMP → dihydrofolic acid + dTMP  (cytoplasm)
   Genes: RHTO_07482 or RHTO_07483
   Note: Included by getModelFromHomology

12. dihydrofolate reductase, EC 1.5.1.3
   dihydrofolic acid + H+ + NADPH → NADP(+) + THF  (cytoplasm)
   Genes: RHTO_02268
   Note: Included by getModelFromHomology

13. dihydrofolate reductase, EC 1.5.1.3
   dihydrofolic acid + H+ + NADPH → NADP(+) + THF  (mitochondrion)
   Genes: RHTO_02268
   Note: Included by getModelFromHomology

14. methylenetetrahydrofolate dehydrogenase (NADP), EC 1.5.1.5, 3.5.4.9, 6.3.4.3
   5,10-methylenetetrahydrofolate + NADP(+) ⇌ 5,10-methenyl-THF + NADPH  (mitochondrion)
   Genes: RHTO_02988
   Note: Included by getModelFromHomology

15. methenyltetrahydrifikate cyclohydrolase, EC 1.5.1.5, 3.5.4.9, 6.3.4.3
   5,10-methenyl-THF + H2O ⇌ 10-formyl-THF + H+  (mitochondrion)
   Genes: RHTO_02988
   Note: Included by getModelFromHomology

16. formate-tetrahydrofolate ligase, EC 1.5.1.5, 3.5.4.9, 6.3.4.3
   ATP + formate + THF ⇌ 10-formyl-THF + ADP + phosphate  (mitochondrion)
   Genes: RHTO_02988
   Note: Included by getModelFromHomology

17. tetrahydrofolate aminomethyltransferase, EC 1.4.4.2, 1.8.1.4, 2.1.2.10
   5,10-methenyl-THF + H2O → 5-formyltetrahydrofolic acid + H+  (mitochondrion)
   Genes: RHTO_02808 and RHTO_01709 and RHTO_07893 and RHTO_06925
   Note: Included by getModelFromHomology

18. glycine cleavage system, EC 1.4.4.2, 1.8.1.4, 2.1.2.10
   L-glycine + NAD + THF → 5,10-methylenetetrahydrofolate + ammonium + carbon dioxide + NADH  (mitochondrion)
   Genes: RHTO_02808 and RHTO_01709 and RHTO_07893 and RHTO_06925
   Note: Included by getModelFromHomology

19. glycine hydroxymethyltransferase, EC 2.1.2.1
   L-serine + THF ⇌ 5,10-methylenetetrahydrofolate + H2O + L-glycine  (mitochondrion)
   Genes: RHTO_04131
   Note: Included by getModelFromHomology

20. glycine-cleavage complex (lipoamide), EC 1.4.4.2, 1.8.1.4, 2.1.2.10
   H+ + L-glycine + lipoamide → carbon dioxide + S(8)-aminomethyldihydrolipoamide  (mitochondrion)
   Genes: RHTO_02808 and RHTO_01709 and RHTO_07893 and RHTO_06925
   Note: Included by getModelFromHomology

21. glycine-cleavage system (lipoamide), EC 1.4.4.2, 1.8.1.4, 2.1.2.10
   S(8)-aminomethyldihydrolipoamide + THF → 5,10-methylenetetrahydrofolate + ammonium + dihydrolipoamide  (mitochondrion)
   Genes: RHTO_02808 and RHTO_01709 and RHTO_07893 and RHTO_06925
   Note: Included by getModelFromHomology

22. glycine-cleavage complex (lipoamide), EC 1.2.4.2, 1.4.4.2, 1.8.1.4, 2.1.2.10, 2.3.1.61
   dihydrolipoamide + NAD → H+ + lipoamide + NADH  (mitochondrion)
   Genes: (RHTO_02312 and RHTO_07893 and RHTO_04225) or (RHTO_02312 and RHTO_07893 and RHTO_07860) or (RHTO_02808 and RHTO_01709 and RHTO_07893 and RHTO_06925) or RHTO_07860
   Note: Included by getModelFromHomology

23. glycine-cleavage complex (lipoylprotein), EC 1.4.4.2, 1.8.1.4, 2.1.2.10
   H+ + L-glycine + lipoylprotein → carbon dioxide + S(8)-aminomethyldihydrolipoylprotein  (mitochondrion)
   Genes: RHTO_02808 and RHTO_01709 and RHTO_07893 and RHTO_06925
   Note: Included by getModelFromHomology

24. glycine-cleavage complex (lipoylprotein), EC 1.4.4.2, 1.8.1.4, 2.1.2.10
   S(8)-aminomethyldihydrolipoylprotein + THF → 5,10-methylenetetrahydrofolate + ammonium + dihydrolipoylprotein  (mitochondrion)
   Genes: RHTO_02808 and RHTO_01709 and RHTO_07893 and RHTO_06925
   Note: Included by getModelFromHomology

25. glycine-cleavage complex (lipoylprotein), EC 1.4.4.2, 1.8.1.4, 2.1.2.10
   dihydrolipoylprotein + NAD → H+ + lipoylprotein + NADH  (mitochondrion)
   Genes: RHTO_02808 and RHTO_01709 and RHTO_07893 and RHTO_06925
   Note: Included by getModelFromHomology

Subsystem: One carbon pool by folate